Tetrahydrobiopterin metabolism in Campylobacter jejuni subsp jejuni 1997 11
Subsystem of AGORA2 Campylobacter jejuni subsp jejuni 1997 11, a genome-scale metabolic model of Campylobacter jejuni subsp jejuni 1997 11, version 2.01. It holds 3 reactions and 3 genes.

1. 6, 7-Dihydropteridine Reductase (DHPR), EC 1.5.1.34
   6,7-dihydrobiopterin + H+ + NADH → NAD+ + 5,6,7,8-tetrahydrobiopterin  (cytosol)
   Genes: CJE23_RS05105 or CJE23_RS05110

2. GTP Cyclohydrolase I (GTPCI), EC 3.5.4.16
   GTP + H2O → 7,8-dihydroneopterin 3-triphosphate(4-) + Formate + H+  (cytosol)
   Genes: 889225.3.371_1.peg

3. NADPH:6, 7-Dihydropteridine Oxidoreductase Ec:1.5.1.34 (r0398)
   6,7-dihydrobiopterin + H+ + NADPH → NADP+ + 5,6,7,8-tetrahydrobiopterin  (cytosol)
   Genes: CJE23_RS05105 or CJE23_RS05110

Genes: CJE23_RS05105, CJE23_RS05110, 889225.3.371_1.peg